De Novo Triacylglycerol Biosynthesis TG(21:0/i-20:0/i-22:0) (SMP0102440, PW103480)

Organism: Mus musculus
Category: Metabolic
Propagated by homology from PW036824

Description
A triglyceride (TG, triacylglycerol, TAG, or triacylglyceride) is an ester derived from glycerol and three fatty acids. Triglycerides are the main constituents of body fat in humans and other animals, as well as vegetable fat. They are also present in the blood to enable the bidirectional transference of adipose fat and blood glucose from the liver, and are a major component of human skin oils (Wikipedia). De novo biosynthesis of triglycerides is also known as the phosphatidic acid pathway, and it is mainly associated with the liver and adipose tissue. All membrane-localized enzymes are coloured dark green in the image. First, dihydroxyacetone phosphate (or glycerone phosphate) from glycolysis is used by the cytosolic enzyme glycerol-3-phosphate dehydrogenase [NAD(+)] to synthesize sn-glycerol 3-phosphate. Second, the mitochondrial outer membrane enzyme glycerol-3-phosphate acyltransferase esterifies an acyl-group to the sn-1 position of sn-glycerol 3-phosphate to form 1-acyl-sn-glycerol 3-phosphate (lysophosphatidic acid or LPA). The next three steps are localized to the endoplasmic reticulum membrane. The enzyme 1-acyl-sn-glycerol-3-phosphate acyltransferase converts LPA into phosphatidic acid (1,2-diacyl-sn-glycerol 3-phosphate) by esterifying an acyl-group to the sn-2 position of the glycerol backbone. Next, magnesium-dependent phosphatidate phosphatase catalyzes the conversion of phosphatidic acid into diacylglycerol. Last, the enzyme diacylglycerol O-acyltransferase synthesizes triacylglycerol from diacylglycerol and a fatty acyl-CoA.

Proteins
Diacylglycerol O-acyltransferase 1 (Dgat1, Q9Z2A7); Glycerol-3-phosphate acyltransferase 1, mitochondrial (Gpam, Q61586); Phosphatidate phosphatase LPIN1 (Lpin1, Q91ZP3); 1-acyl-sn-glycerol-3-phosphate acyltransferase beta (Agpat2, Q8K3K7); Glycerol-3-phosphate dehydrogenase [NAD(+)], cytoplasmic (Gpd1, P13707)

Metabolites
Coenzyme A; DG(21:0/i-20:0/0:0); Dihydroxyacetone phosphate; Glycerol 3-phosphate; Heneicosanoyl-CoA; Hydrogen Ion; Isodocosanoyl-CoA; Isoeicosanoyl-CoA; LPA(21:0/0:0); NAD; NADH; PA(21:0/i-20:0); Phosphate; TG(21:0/i-20:0/i-22:0); Water

Reactions
1. NADH + Dihydroxyacetone phosphate + Hydrogen Ion => NAD + Glycerol 3-phosphate; catalyst: Glycerol-3-phosphate dehydrogenase [NAD(+)], cytoplasmic (Gpd1)
2. Heneicosanoyl-CoA + Glycerol 3-phosphate => Coenzyme A + LPA(21:0/0:0); catalyst: Glycerol-3-phosphate acyltransferase 1, mitochondrial (Gpam)
3. Transport: LPA(21:0/0:0) [Mitochondrial Outer Membrane] => LPA(21:0/0:0) [Endoplasmic Reticulum Membrane]
4. LPA(21:0/0:0) + Isoeicosanoyl-CoA => Coenzyme A + PA(21:0/i-20:0); catalyst: 1-acyl-sn-glycerol-3-phosphate acyltransferase beta (Agpat2)
5. Water + PA(21:0/i-20:0) => DG(21:0/i-20:0/0:0) + Phosphate; catalyst: Phosphatidate phosphatase LPIN1 (Lpin1)
6. Isodocosanoyl-CoA + DG(21:0/i-20:0/0:0) => Coenzyme A + TG(21:0/i-20:0/i-22:0); catalyst: Diacylglycerol O-acyltransferase 1 (Dgat1)

Linked pathways
Glycolysis via Dihydroxyacetone phosphate

References
PMID 8944226